C3M10 (sirno/niche_expansion_data): PHAs Metabolism
Organism: an organism or community that the file does not name
14 reactions and 2 genes.
The model file names no subsystems; reactions are grouped by the subsystem or pathway that their identifiers have in BiGG, VMH, KEGG or MetaCyc, so a group may be only a fragment of its pathway.

reaction | equation | compartment | EC | gene rule | PMID
DPHAPC100 | CoA + C10:0-Medium-chain length Polyhydroxyalkanoate. -> (R)-Hydroxydecanoyl-CoA + Medium-chain length Polyhydroxyalkanoate growing. | cytosol | - | - | -
PHAPC100 | (R)-Hydroxydecanoyl-CoA + Medium-chain length Polyhydroxyalkanoate growing. -> CoA + C10:0-Medium-chain length Polyhydroxyalkanoate. | cytosol | - | SEED_fig_6666666_304727_peg_268 or SEED_fig_6666666_304727_peg_4617 | -
PHAPC120 | (R)-3-Hydroxydodecanoyl-CoA + Medium-chain length Polyhydroxyalkanoate growing. -> CoA + C12:0-Medium-chain length Polyhydroxyalkanoate. | cytosol | - | SEED_fig_6666666_304727_peg_268 or SEED_fig_6666666_304727_peg_4617 | -
DPHAPC120 | CoA + C12:0-Medium-chain length Polyhydroxyalkanoate. -> (R)-3-Hydroxydodecanoyl-CoA + Medium-chain length Polyhydroxyalkanoate growing. | cytosol | - | - | -
PHAPC121 | (R)-Hydroxydodecanoyl-5-en-CoA + Medium-chain length Polyhydroxyalkanoate growing. -> CoA + C12:1-Medium-chain length Polyhydroxyalkanoate. | cytosol | - | SEED_fig_6666666_304727_peg_268 or SEED_fig_6666666_304727_peg_4617 | -
DPHAPC121 | CoA + C12:1-Medium-chain length Polyhydroxyalkanoate. -> (R)-Hydroxydodecanoyl-5-en-CoA + Medium-chain length Polyhydroxyalkanoate growing. | cytosol | - | - | -
PHAPC140 | (R)-3-hydroxytetradecanoyl-coa + Medium-chain length Polyhydroxyalkanoate growing. -> CoA + C14:0-Medium-chain length Polyhydroxyalkanoate. | cytosol | - | SEED_fig_6666666_304727_peg_268 or SEED_fig_6666666_304727_peg_4617 | -
DPHAPC140 | CoA + C14:0-Medium-chain length Polyhydroxyalkanoate. -> (R)-3-hydroxytetradecanoyl-coa + Medium-chain length Polyhydroxyalkanoate growing. | cytosol | - | - | -
PHAPC141 | (R)-3-hydroxy-cis-myristol-7-eoyl-CoA + Medium-chain length Polyhydroxyalkanoate growing. -> CoA + C14:1-Medium-chain length Polyhydroxyalkanoate. | cytosol | - | SEED_fig_6666666_304727_peg_268 or SEED_fig_6666666_304727_peg_4617 | -
DPHAPC141 | CoA + C14:1-Medium-chain length Polyhydroxyalkanoate. -> (R)-3-hydroxy-cis-myristol-7-eoyl-CoA + Medium-chain length Polyhydroxyalkanoate growing. | cytosol | - | - | -
PHAPC60 | (R)-Hydroxyhexanoyl-CoA + Medium-chain length Polyhydroxyalkanoate growing. -> CoA + C6:0-Medium-chain length Polyhydroxyalkanoate | cytosol | - | SEED_fig_6666666_304727_peg_268 or SEED_fig_6666666_304727_peg_4617 | -
DPHAPC60 | CoA + C6:0-Medium-chain length Polyhydroxyalkanoate -> (R)-Hydroxyhexanoyl-CoA + Medium-chain length Polyhydroxyalkanoate growing. | cytosol | - | - | -
PHAPC80 | (R)-Hydroxyoctanoyl-CoA + Medium-chain length Polyhydroxyalkanoate growing. -> CoA + C8:0-Medium-chain length Polyhydroxyalkanoate. | cytosol | - | SEED_fig_6666666_304727_peg_268 or SEED_fig_6666666_304727_peg_4617 | -
DPHAPC80 | CoA + C8:0-Medium-chain length Polyhydroxyalkanoate. -> (R)-Hydroxyoctanoyl-CoA + Medium-chain length Polyhydroxyalkanoate growing. | cytosol | - | - | -